One subsystem of Bifidobacterium longum NCC2705 (yash-yadav-official/Community_FastSL), a genome-scale metabolic model of Bifidobacterium longum NCC2705: 11 reactions and 7 genes.

1. arabinotriose arabinosidase, EC 3.2.1.55
   Arabinotriose + 2 H2O -> 3 L-arabinose  (extracellular)
   Genes: 206672.9.peg.1286 or 206672.9.peg.1479 or 206672.9.peg.1667 or 206672.9.peg.848 or 206672.9.peg.876

2. Arabinogalactan degradation by beta-galactosidase, endo-arabinofuranosidase and beta-glucuronidase, extracellular/periplasmatic, EC 3.2.1.23, 3.2.1.99, 3.2.1.31
   Larch arabinogalactan, gal/ara 6:1, small amount of glcur, MW ~ 116000 + 659 H2O -> 92 L-arabinose + 552 D-Galactose + 15 D-glucuronate + 15 H+  (extracellular)

3. Beta-2-1 fructan degradation, extracellular, EC 3.2.1.65
   2 H2O + Kestose (2 fru, 1 glc inulin-type fructo-oligosaccharide) -> 2 D-Fructose + D-glucose  (extracellular)

4. Beta-2-1 fructan degradation, extracellular, EC 3.2.1.65
   4 H2O + Kestopentaose (4 fru, 1 glc inulin-type fructo-oligosaccharide) -> 4 D-Fructose + D-glucose  (extracellular)

5. Beta-2-1 fructan degradation, extracellular, EC 3.2.1.65
   3 H2O + Kestotetraose (3 fru, 1 glc inulin-type fructo-oligosaccharide) -> 3 D-Fructose + D-glucose  (extracellular)

6. Alpha-galactosidase (EC 3.2.1.22)
   H2O + mannotriose (beta-1,4) <-> D-Galactose + Melibiose  (cytoplasm)
   Genes: 206672.9.peg.1422

7. a-galactosidase (stachyose), EC 3.2.1.22
   H2O + Stachyose <-> D-Galactose + Raffinose  (cytoplasm)
   Genes: 206672.9.peg.1422

8. Raffinose galactohydrolase, EC 3.2.1.22
   H2O + Raffinose -> D-Galactose + Sucrose  (cytoplasm)
   Genes: 206672.9.peg.1422

9. sucrose hydrolyzing enzyme, EC 3.2.1.26
   H2O + Sucrose -> D-Fructose + D-glucose  (cytoplasm)

10. raffinose hydrolyzing enzyme, EC 3.2.1.26
   H2O + Raffinose -> D-Fructose + Melibiose  (cytoplasm)
   Genes: 206672.9.peg.112

11. a-galactosidase (melibiose), EC 3.2.1.22
   H2O + Melibiose -> D-Galactose + D-glucose  (cytoplasm)
   Genes: 206672.9.peg.1422

Genes: 206672.9.peg.1286, 206672.9.peg.1479, 206672.9.peg.1667, 206672.9.peg.848, 206672.9.peg.876, 206672.9.peg.1422, 206672.9.peg.112

Subsystem: Plant polysaccharide degradation